4-chlorocatechol degradation in an organism or community that the file does not name
Subsystem of C_beijerinckii_791 (DriesClose/Validation-PaRMMoSaHN), a genome-scale metabolic model of an organism or community that the file does not name. It holds 3 reactions and 4 genes.

1. 3-oxoadipate:NAD+ oxidoreductase (rxn02141_c0), EC 1.3.1.32
   H+ + NADH + Maleylacetate => NAD + 3-Oxoadipate  (cytosol)
   Genes: HFBJIN_04055 or HFBJIN_11770 or HFBJIN_13430 or HFBJIN_25270
   KEGG R02988; MetaNetX MNXR107871

2. 3-oxoadipate:NADP+ oxidoreductase (rxn02142_c0), EC 1.3.1.32
   H+ + NADPH + Maleylacetate => NADP + 3-Oxoadipate  (cytosol)
   Genes: HFBJIN_04055 or HFBJIN_11770 or HFBJIN_13430 or HFBJIN_25270
   KEGG R02989; MetaNetX MNXR107872

3. maleylacetate reductase (rxn16086_c0), EC 1.3.1.32
   H+ + NADH + 5-Methylmaleylacetate => NAD + 2-Methyl-3-oxoadipate  (cytosol)
   Genes: HFBJIN_04055 or HFBJIN_11770 or HFBJIN_13430 or HFBJIN_25270